Cardiolipin Biosynthesis CL(14:0/i-17:0/i-17:0/i-22:0) (SMP0278302)

Organism: Mus musculus
Category: Metabolite Pathway / Metabolic

Summary
Cardiolipin (CL) is an important component of the inner mitochondrial membrane where it constitutes about 20% of the total lipid composition. It is essential for the optimal function of numerous enzymes that are involved in mitochondrial energy metabolism (Wikipedia). Cardiolipin biosynthesis occurs mainly in the mitochondria, but there also exists an alternative synthesis route for CDP-diacylglycerol that takes place in the endoplasmic reticulum. This second route may supplement this pathway. All membrane-localized enzymes are coloured dark green in the image. First, dihydroxyacetone phosphate (or glycerone phosphate) from glycolysis is used by the cytosolic enzyme glycerol-3-phosphate dehydrogenase [NAD(+)] to synthesize sn-glycerol 3-phosphate. Second, the mitochondrial outer membrane enzyme glycerol-3-phosphate acyltransferase esterifies an acyl-group to the sn-1 position of sn-glycerol 3-phosphate to form 1-acyl-sn-glycerol 3-phosphate (lysophosphatidic acid or LPA). Third, the enzyme 1-acyl-sn-glycerol-3-phosphate acyltransferase converts LPA into phosphatidic acid (PA or 1,2-diacyl-sn-glycerol 3-phosphate) by esterifying an acyl-group to the sn-2 position of the glycerol backbone. PA is then transferred to the inner mitochondrial membrane to continue cardiolipin synthesis. Fourth, magnesium-dependent phosphatidate cytidylyltransferase catalyzes the conversion of PA into CDP-diacylglycerol. Fifth, CDP-diacylglycerol--glycerol-3-phosphate 3-phosphatidyltransferase synthesizes phosphatidylglycerophosphate (PGP). Sixth, phosphatidylglycerophosphatase and protein-tyrosine phosphatase dephosphorylates PGP to form phosphatidylglycerol (PG). Last, cardiolipin synthase catalyzes the synthesis of cardiolipin by transferring a phosphatidyl group from a second CDP-diacylglycerol to PG. It requires a divalent metal cation cofactor.

References
PMID 3027100, PMID 3755721, PMID 3015943, PMID 1721057, PMID 16682971, PMID 16141072